Heme synthesis in Escherichia coli DEC4A
Subsystem of AGORA2 Escherichia coli DEC4A, a genome-scale metabolic model of Escherichia coli DEC4A, version 2.01. It holds 9 reactions and 11 genes.

- Fe2+ + Protoporphyrin => 2 H+ + Protoheme in the cytosol. Ferrochelatase, Cytosol, encoded by BD60_RS22645.
- Farnesyl diphosphate + H2O + Protoheme => Heme O + Diphosphate in the cytosol. Heme O synthase (EC 2.5.1.-), encoded by BD60_RS22875.
- L-Glutamate 1-semialdehyde <=> 5-Amino-4-oxopentanoate in the cytosol. glutamate-1-semialdehyde aminotransferase (EC 5.4.3.8), encoded by BD60_RS24205.
- 2 5-Amino-4-oxopentanoate => 2 H2O + H+ + Porphobilinogen in the cytosol. Porphobilinogen Synthase (EC 4.2.1.24), encoded by BD60_RS23160.
- H2O + 4 Porphobilinogen => Hydroxymethylbilane + 4 Ammonium in the cytosol. Hydroxymethylbilane Synthase (EC 2.5.1.61, 4.3.1.8), encoded by BD60_RS04090.
- Hydroxymethylbilane => H2O + Uroporphyrinogen III in the cytosol. Uroporphyrinogen-Iii Synthase (EC 4.2.1.75), encoded by (BD60_RS04095 or WP_000026069.1) or (BD60_RS23335 or WP_001275870.1).
- 4 H+ + Uroporphyrinogen III => 4 CO2 + Coproporphyrinogen III in the cytosol. Uroporphyrinogen Decarboxylase (Uroporphyrinogen Iii) (EC 4.1.1.37), encoded by BD60_RS03025.
- Coproporphyrinogen III + 2 H+ + O2 => 2 CO2 + 2 H2O + Protoporphyrinogen IX in the cytosol. Coproporphyrinogen Oxidase (O2 Required) (EC 1.3.3.3), encoded by BD60_RS10720.
- UroporphyrinogenI + 4 H+ => 4 CO2 + Coproporphyrinogen I in the cytosol. uroporphyrinogen decarboxylase (uroporphyrinogen I) (EC 4.1.1.37), encoded by BD60_RS03025.